Butanol Biosynthesis in Aromatoleum aromaticum EbN1
Subsystem of Azoarcus_sp._EbN1_SEED_model (yw595/SEED), a genome-scale metabolic model of Aromatoleum aromaticum EbN1. It holds 3 reactions and 23 genes.

- NADP + (S)-3-Hydroxybutyryl-CoA ⇌ NADPH + H+ + Acetoacetyl-CoA in the cytosol. (S)-3-Hydroxybutanoyl-CoA:NADP+ oxidoreductase (EC 1.1.1.157), encoded by (peg.2576) or (peg.4594) or (peg.4598).
- (S)-3-Hydroxybutyryl-CoA ⇌ H2O + Crotonyl-CoA in the cytosol. (S)-3-Hydroxybutanoyl-CoA hydro-lyase (EC 4.2.1.17), encoded by (peg.1019 and peg.1020) or (peg.1601) or (peg.1765 and peg.1767) or (peg.1770) or (peg.2100) or (peg.3012) or (peg.3027) or (peg.3204 and peg.3205) or (peg.337) or (peg.3739) or (peg.4567).
- NADH + H+ + Crotonyl-CoA → NAD + Butyryl-CoA in the cytosol. Butanoyl-CoA:(acceptor) 2,3-oxidoreductase (EC 1.3.1.44), encoded by (peg.1772) or (peg.2370) or (peg.3213) or (peg.3227) or (peg.4408) or (peg.902).